Nicotinate and nicotinamide metabolism in Gardnerella vaginalis
Subsystem of 2702.457 (emmamglass/bacterialvaginosis_interactions), a genome-scale metabolic model of Gardnerella vaginalis. It holds 10 reactions and 9 genes.
The model file names no subsystems; reactions are grouped by the subsystem or pathway that their identifiers have in BiGG, VMH, KEGG or MetaCyc, so a group may be only a fragment of its pathway.
The model names genes by KEGG entries, such as gva:HMPREF0424_1016. These are probably homologs, not this organism's own genes.

reaction | equation | compartment | EC | gene rule | PMID
rxn35311_c: Atp:Nicotinamide-Nucleotide Adenylyltransferase, Nucleus | Nicotinamide ribonucleotide + ATP <=> NAD + PPi | cytosol | 2.7.7.1, 2.7.7.18 | gva:HMPREF0424_1016 | -
rxn38696_c: Rxnbwi-19.X | ATP + NAD <=> NADP + ADP + H+ | cytosol | 2.7.1.23 | gva:HMPREF0424_0680 | -
rxn30860_c: Nicotinamide ribonucleotide phosphohydrolase | H2O + Nicotinamide ribonucleotide <=> Phosphate + N-Ribosylnicotinamide | cytosol | 3.1.3.5 | bana:BARAN1_0251 | -
rxn15165_c: N-ribosylnicotinamide ribohydrolase | N-Ribosylnicotinamide + H2O => Nicotinamide + beta-D-Ribofuranose + H+ | cytosol | 3.2.2.-, 3.2.2.1 | gvg:HMPREF0421_21146 or gva:HMPREF0424_0577 | -
rxn38280_c: Nicotinamidase | H2O + Nicotinamide <=> Niacin + NH3 | cytosol | 3.5.1.19, 3.5.1.4 | tep:TepRe1_1603 | -
rxn31946_c: Nicotinate Phosphoribosyltransferase | PPi + Nicotinate ribonucleotide <=> PRPP + Niacin | cytosol | 2.4.2.11 | gva:HMPREF0424_0330 | -
rxn01669_c: Nicotinamide-D-ribonucleotide amidohydrolase | H2O + Nicotinamide ribonucleotide <=> NH3 + Nicotinate ribonucleotide | cytosol | 3.5.1.42 | gva:HMPREF0424_1022 | -
rxn35310_c: Atp:Nicotinamide-Nucleotide Adenylyltransferase, Nucleus | Nicotinate ribonucleotide + ATP => PPi + Deamido-NAD | cytosol | 2.7.7.1, 2.7.7.18 | gva:HMPREF0424_1016 | -
rxn33083_c: Nad(+) Synthase (Glutamine-Hydrolysing) | Deamido-NAD + H2O + ATP + L-Glutamine => NAD + PPi + AMP + L-Glutamate + 2 H+ | cytosol | 6.3.5.1 | gva:HMPREF0424_0887 | -
rxn02400_c: Nicotinate D-ribonucleotide phosphohydrolase | H2O + Nicotinate ribonucleotide => Nicotinate D-ribonucleoside + Phosphate | cytosol | 3.1.3.5 | bana:BARAN1_0251 | -

Genes: gvg:HMPREF0421_21146, gva:HMPREF0424_0577, gva:HMPREF0424_0887, gva:HMPREF0424_1016, gva:HMPREF0424_0680, tep:TepRe1_1603, bana:BARAN1_0251, gva:HMPREF0424_0330, gva:HMPREF0424_1022